E. coli iJR904 (bioasp/meneco-pp): Transport, Inner Membrane (part 2 of 2)
Organism: an organism or community that the file does not name
209 reactions.
The model file names no subsystems; reactions are grouped by the subsystem or pathway that their identifiers have in BiGG, VMH, KEGG or MetaCyc, so a group may be only a fragment of its pathway.

111. Glycerol-3-phosphate : phosphate antiporter (periplasm) (GLYC3Pt6pp)
   Phosphate [cytosol] + Glycerol 3-phosphate [periplasm] => Phosphate [periplasm] + Glycerol 3-phosphate [cytosol]

112. D-glycerate transport via proton symport, reversible (periplasm) (GLYCAt2rpp)
   (R)-Glycerate [periplasm] + H+ [periplasm] <=> H+ [cytosol] + (R)-Glycerate [cytosol]

113. Glycolate transport via sodium symport (periplasm) (GLYCLTt4pp)
   Glycolate C2H3O3 [periplasm] + Sodium [periplasm] => Sodium [cytosol] + Glycolate C2H3O3 [cytosol]

114. Glycine transport in via sodium symport (periplasm) (GLYt4pp)
   Glycine [periplasm] + Sodium [periplasm] => Sodium [cytosol] + Glycine [cytosol]

115. Reduced glutathione via ABC system (periplasm) (GTHRDabcpp)
   ATP C10H12N5O13P3 [cytosol] + H2O [cytosol] + Reduced glutathione [periplasm] => Reduced glutathione [cytosol] + ADP C10H12N5O10P2 [cytosol] + H+ [cytosol] + Phosphate [cytosol]

116. Guanine transport in via proton symport (periplasm) (GUAt2pp)
   Guanine [periplasm] + H+ [periplasm] => H+ [cytosol] + Guanine [cytosol]

117. Guanine transport via diffusion (periplasm) (GUAtpp)
   Guanine [periplasm] <=> Guanine [cytosol]

118. H2s transport (periplasm) (H2St1pp)
   Hydrogen sulfide [cytosol] => Hydrogen sulfide [periplasm]

119. Hexanoate transport via proton symport, reversible (periplasm) (HEXt2rpp)
   H+ [periplasm] + Hexanoate (n-C6:0) [periplasm] <=> Hexanoate (n-C6:0) [cytosol] + H+ [cytosol]

120. L-histidine transport via ABC system (periplasm) (HISabcpp), EC 3.6.3.21
   ATP C10H12N5O13P3 [cytosol] + H2O [cytosol] + his-L [periplasm] => ADP C10H12N5O10P2 [cytosol] + H+ [cytosol] + his-L [cytosol] + Phosphate [cytosol]

121. L-homoserineserine efflux via proton symport (HOMt2pp)
   hom-L [cytosol] + H+ [periplasm] => H+ [cytosol] + hom-L [periplasm]

122. 3-(3-hydroxyphenyl)propionate transport via proton symport, reversible (periplasm) (HPPPNt2rpp)
   3-(3-hydroxy-phenyl)propionate [periplasm] + H+ [periplasm] <=> H+ [cytosol] + 3-(3-hydroxy-phenyl)propionate [cytosol]

123. L-idonate transport via proton symport, reversible (periplasm) (IDONt2rpp), EC 3.6.3
   H+ [periplasm] + idon-L [periplasm] <=> idon-L [cytosol] + H+ [cytosol]

124. L-isoleucine reversible transport via proton symport (periplasm) (ILEt2rpp)
   H+ [periplasm] + ile-L [periplasm] <=> H+ [cytosol] + ile-L [cytosol]

125. Indole transport via proton symport, reversible (periplasm) (INDOLEt2rpp)
   H+ [periplasm] + Indole [periplasm] <=> Indole [cytosol] + H+ [cytosol]

126. Na+/myo-inositol symporter (periplasm) (INOSTt4pp)
   Myo-Inositol [periplasm] + Sodium [periplasm] => Sodium [cytosol] + Myo-Inositol [cytosol]

127. Inosine transport in via proton symport (periplasm) (INSt2pp)
   H+ [periplasm] + Inosine [periplasm] => H+ [cytosol] + Inosine [cytosol]

128. Isethionate transport via ABC system (periplasm) (ISETACabcpp)
   ATP C10H12N5O13P3 [cytosol] + H2O [cytosol] + Isethionic acid [periplasm] => ADP C10H12N5O10P2 [cytosol] + H+ [cytosol] + Isethionic acid [cytosol] + Phosphate [cytosol]

129. KDO(2)-lipid IV A transport via ABC system (periplasm) (K2L4Aabcpp)
   ATP C10H12N5O13P3 [cytosol] + H2O [cytosol] + KDO(2)-lipid IV(A) [cytosol] => ADP C10H12N5O10P2 [cytosol] + H+ [cytosol] + Phosphate [cytosol] + KDO(2)-lipid IV(A) [periplasm]

130. L-alanyl-D-glutamate transport in via proton symport (periplasm) (LALADGLUtpp)
   L-alanine-D-glutamate [periplasm] + H+ [periplasm] => H+ [cytosol] + L-alanine-D-glutamate [cytosol]

131. L-alanyl-L-glutamate transport in via proton symport (periplasm) (LALALGLUtpp)
   L-alanine-L-glutamate [periplasm] + H+ [periplasm] => H+ [cytosol] + L-alanine-L-glutamate [cytosol]

132. Lactose transport via proton aniport (periplasm) (LCTSt3ipp)
   Lactose C12H22O11 [cytosol] + H+ [periplasm] => H+ [cytosol] + Lactose C12H22O11 [periplasm]

133. L-leucine reversible transport via proton symport (periplasm) (LEUt2rpp)
   H+ [periplasm] + leu-L [periplasm] <=> leu-L [cytosol] + H+ [cytosol]

134. Lipoate transport via proton symport (periplasm) (LIPOt2pp)
   H+ [periplasm] + Lipoate [periplasm] => H+ [cytosol] + Lipoate [cytosol]

135. L-lysine transport via ABC system (periplasm) (LYSabcpp), EC 3.6.3.21
   ATP C10H12N5O13P3 [cytosol] + H2O [cytosol] + lys-L [periplasm] => ADP C10H12N5O10P2 [cytosol] + H+ [cytosol] + Phosphate [cytosol] + lys-L [cytosol]

136. L-lysine transport in via proton symport (periplasm) (LYSt2pp)
   H+ [periplasm] + lys-L [periplasm] => H+ [cytosol] + lys-L [cytosol]

137. D-Malate transport via proton symport (2 H) (periplasm) (MALDt2_2pp)
   2 H+ [periplasm] + mal-D [periplasm] => 2 H+ [cytosol] + mal-D [cytosol]

138. Maltohexaose transport via ABC system (periplasm) (MALTHXabcpp)
   ATP C10H12N5O13P3 [cytosol] + H2O [cytosol] + Maltohexaose [periplasm] => Maltohexaose [cytosol] + ADP C10H12N5O10P2 [cytosol] + H+ [cytosol] + Phosphate [cytosol]

139. Maltopentaose transport via ABC system (periplasm) (MALTPTabcpp)
   ATP C10H12N5O13P3 [cytosol] + H2O [cytosol] + Maltopentaose [periplasm] => ADP C10H12N5O10P2 [cytosol] + H+ [cytosol] + Phosphate [cytosol] + Maltopentaose [cytosol]

140. Maltotriose transport via ABC system (periplasm) (MALTTRabcpp), EC 3.6.3
   ATP C10H12N5O13P3 [cytosol] + H2O [cytosol] + Maltotriose C18H32O16 [periplasm] => ADP C10H12N5O10P2 [cytosol] + Maltotriose C18H32O16 [cytosol] + H+ [cytosol] + Phosphate [cytosol]

141. Maltose transport via ABC system (periplasm) (MALTabcpp), EC 3.6.3.19
   ATP C10H12N5O13P3 [cytosol] + H2O [cytosol] + Maltose C12H22O11 [periplasm] => ADP C10H12N5O10P2 [cytosol] + H+ [cytosol] + Phosphate [cytosol] + Maltose C12H22O11 [cytosol]

142. Maltose transport via PEP:Pyr PTS (periplasm) (MALTptspp)
   Phosphoenolpyruvate [cytosol] + Maltose C12H22O11 [periplasm] => Pyruvate [cytosol] + Maltose 6'-phosphate [cytosol]

143. Mannose-6-phosphate transport via phosphate antiport (periplasm) (MAN6Pt6_2pp)
   2 Phosphate [cytosol] + D-Mannose 6-phosphate [periplasm] => D-Mannose 6-phosphate [cytosol] + 2 Phosphate [periplasm]

144. D-mannose transport via PEP:Pyr PTS (periplasm) (MANptspp)
   Phosphoenolpyruvate [cytosol] + D-Mannose [periplasm] => Pyruvate [cytosol] + D-Mannose 6-phosphate [cytosol]

145. Melibiose transport in via symport (periplasm) (MELIBt2pp)
   H+ [periplasm] + Melibiose C12H22O11 [periplasm] => H+ [cytosol] + Melibiose C12H22O11 [cytosol]

146. Methanol reversible transport via diffusion (periplasm) (MEOHtrpp)
   Methanol [periplasm] <=> Methanol [cytosol]

147. L-methionine S-oxide transport via ABC system (periplasm) (METSOX1abcpp)
   ATP C10H12N5O13P3 [cytosol] + H2O [cytosol] + metsox-S-L [periplasm] => ADP C10H12N5O10P2 [cytosol] + H+ [cytosol] + metsox-S-L [cytosol] + Phosphate [cytosol]

148. L-methionine R-oxide transport via ABC system (periplasm) (METSOX2abcpp)
   ATP C10H12N5O13P3 [cytosol] + H2O [cytosol] + metsox-R-L [periplasm] => metsox-R-L [cytosol] + ADP C10H12N5O10P2 [cytosol] + H+ [cytosol] + Phosphate [cytosol]

149. S-methylmethionine permease (periplasm) (MMETt2pp)
   H+ [periplasm] + S-Methyl-L-methionine [periplasm] => H+ [cytosol] + S-Methyl-L-methionine [cytosol]

150. Methanesulfonate transport via ABC system (periplasm) (MSO3abcpp)
   ATP C10H12N5O13P3 [cytosol] + H2O [cytosol] + Methanesulfonate [periplasm] => Methanesulfonate [cytosol] + ADP C10H12N5O10P2 [cytosol] + H+ [cytosol] + Phosphate [cytosol]

151. NMN permease (periplasm) (NMNPtpp)
   NMN C11H14N2O8P [periplasm] => NMN C11H14N2O8P [cytosol]

152. Phosphatidate transport via ABC system (n-C14:0, periplasm) (PA140abcpp)
   ATP C10H12N5O13P3 [cytosol] + H2O [cytosol] + 1,2-ditetradecanoyl-sn-glycerol 3-phosphate [cytosol] => 1,2-ditetradecanoyl-sn-glycerol 3-phosphate [periplasm] + ADP C10H12N5O10P2 [cytosol] + H+ [cytosol] + Phosphate [cytosol]

153. Phosphatidate transport via ABC system (n-C14:1, periplasm) (PA141abcpp)
   ATP C10H12N5O13P3 [cytosol] + H2O [cytosol] + 1,2-ditetradec-7-enoyl-sn-glycerol 3-phosphate [cytosol] => ADP C10H12N5O10P2 [cytosol] + H+ [cytosol] + 1,2-ditetradec-7-enoyl-sn-glycerol 3-phosphate [periplasm] + Phosphate [cytosol]

154. Phosphatidate transport via ABC system (n-C16:1, periplasm) (PA161abcpp)
   ATP C10H12N5O13P3 [cytosol] + H2O [cytosol] + 1,2-dihexadec-9-enoyl-sn-glycerol 3-phosphate [cytosol] => ADP C10H12N5O10P2 [cytosol] + 1,2-dihexadec-9-enoyl-sn-glycerol 3-phosphate [periplasm] + H+ [cytosol] + Phosphate [cytosol]

155. Phosphatidate transport via ABC system (n-C18:0, periplasm) (PA180abcpp)
   ATP C10H12N5O13P3 [cytosol] + H2O [cytosol] + 1,2-dioctadecanoyl-sn-glycerol 3-phosphate [cytosol] => ADP C10H12N5O10P2 [cytosol] + H+ [cytosol] + 1,2-dioctadecanoyl-sn-glycerol 3-phosphate [periplasm] + Phosphate [cytosol]

156. Phosphatidylethanolamine transport via ABC system (n-C12:0, periplasm) (PE120abcpp)
   ATP C10H12N5O13P3 [cytosol] + H2O [cytosol] + Phosphatidylethanolamine (didodecanoyl, n-C12:0) [cytosol] => ADP C10H12N5O10P2 [cytosol] + H+ [cytosol] + Phosphate [cytosol] + Phosphatidylethanolamine (didodecanoyl, n-C12:0) [periplasm]

157. Phosphatidylethanolamine transport via ABC system (n-C14:0, periplasm) (PE140abcpp)
   ATP C10H12N5O13P3 [cytosol] + H2O [cytosol] + Phosphatidylethanolamine (ditetradecanoyl, n-C14:0) [cytosol] => ADP C10H12N5O10P2 [cytosol] + H+ [cytosol] + Phosphatidylethanolamine (ditetradecanoyl, n-C14:0) [periplasm] + Phosphate [cytosol]

158. Phosphatidylethanolamine transport via ABC system (n-C14:1, periplasm) (PE141abcpp)
   ATP C10H12N5O13P3 [cytosol] + H2O [cytosol] + Phosphatidylethanolamine (ditetradec-7-enoyl, n-C14:1) [cytosol] => ADP C10H12N5O10P2 [cytosol] + H+ [cytosol] + Phosphate [cytosol] + Phosphatidylethanolamine (ditetradec-7-enoyl, n-C14:1) [periplasm]

159. Phosphatidylethanolamine transport via ABC system (n-C16:0, periplasm) (PE160abcpp)
   ATP C10H12N5O13P3 [cytosol] + H2O [cytosol] + Phosphatidylethanolamine (dihexadecanoyl, n-C16:0) [cytosol] => ADP C10H12N5O10P2 [cytosol] + H+ [cytosol] + Phosphate [cytosol] + Phosphatidylethanolamine (dihexadecanoyl, n-C16:0) [periplasm]

160. Phosphatidylethanolamine transport via ABC system (n-C16:1, periplasm) (PE161abcpp)
   ATP C10H12N5O13P3 [cytosol] + H2O [cytosol] + Phosphatidylethanolamine (dihexadec-9enoyl, n-C16:1) [cytosol] => ADP C10H12N5O10P2 [cytosol] + H+ [cytosol] + Phosphatidylethanolamine (dihexadec-9enoyl, n-C16:1) [periplasm] + Phosphate [cytosol]

161. Phosphatidylethanolamine transport via ABC system (n-C18:0, periplasm) (PE180abcpp)
   ATP C10H12N5O13P3 [cytosol] + H2O [cytosol] + Phosphatidylethanolamine (dioctadecanoyl, n-C18:0) [cytosol] => Phosphatidylethanolamine (dioctadecanoyl, n-C18:0) [periplasm] + ADP C10H12N5O10P2 [cytosol] + H+ [cytosol] + Phosphate [cytosol]

162. Phosphatidylglycerol transport via ABC system (n-C12:0, periplasm) (PG120abcpp)
   ATP C10H12N5O13P3 [cytosol] + H2O [cytosol] + Phosphatidylglycerol (didodecanoyl, n-C12:0) [cytosol] => ADP C10H12N5O10P2 [cytosol] + H+ [cytosol] + Phosphatidylglycerol (didodecanoyl, n-C12:0) [periplasm] + Phosphate [cytosol]

163. Phosphatidylglycerol transport via ABC system (n-C14:0, periplasm) (PG140abcpp)
   ATP C10H12N5O13P3 [cytosol] + H2O [cytosol] + Phosphatidylglycerol (ditetradecanoyl, n-C14:0) [cytosol] => Phosphatidylglycerol (ditetradecanoyl, n-C14:0) [periplasm] + ADP C10H12N5O10P2 [cytosol] + H+ [cytosol] + Phosphate [cytosol]

164. Phosphatidylglycerol transport via ABC system (n-C14:1, periplasm) (PG141abcpp)
   ATP C10H12N5O13P3 [cytosol] + H2O [cytosol] + Phosphatidylglycerol (ditetradec-7-enoyl, n-C14:1) [cytosol] => ADP C10H12N5O10P2 [cytosol] + Phosphatidylglycerol (ditetradec-7-enoyl, n-C14:1) [periplasm] + H+ [cytosol] + Phosphate [cytosol]

165. Phosphatidylglycerol transport via ABC system (n-C16:0, periplasm) (PG160abcpp)
   ATP C10H12N5O13P3 [cytosol] + H2O [cytosol] + Phosphatidylglycerol (dihexadecanoyl, n-C16:0) [cytosol] => ADP C10H12N5O10P2 [cytosol] + H+ [cytosol] + Phosphate [cytosol] + Phosphatidylglycerol (dihexadecanoyl, n-C16:0) [periplasm]

166. Phosphatidylglycerol transport via ABC system (n-C16:1, periplasm) (PG161abcpp)
   ATP C10H12N5O13P3 [cytosol] + H2O [cytosol] + Phosphatidylglycerol (dihexadec-9-enoyl, n-C16:1) [cytosol] => Phosphatidylglycerol (dihexadec-9-enoyl, n-C16:1) [periplasm] + ADP C10H12N5O10P2 [cytosol] + H+ [cytosol] + Phosphate [cytosol]

167. Phosphatidylglycerophosphate transport via ABC system (n-C12:0, periplasm) (PGP120abcpp)
   ATP C10H12N5O13P3 [cytosol] + H2O [cytosol] + Phosphatidylglycerophosphate (didodecanoyl, n-C12:0) [cytosol] => Phosphatidylglycerophosphate (didodecanoyl, n-C12:0) [periplasm] + ADP C10H12N5O10P2 [cytosol] + H+ [cytosol] + Phosphate [cytosol]

168. Phosphatidylglycerophosphate transport via ABC system (n-C14:0, periplasm) (PGP140abcpp)
   ATP C10H12N5O13P3 [cytosol] + H2O [cytosol] + Phosphatidylglycerophosphate (ditetradecanoyl, n-C14:0) [cytosol] => ADP C10H12N5O10P2 [cytosol] + H+ [cytosol] + Phosphatidylglycerophosphate (ditetradecanoyl, n-C14:0) [periplasm] + Phosphate [cytosol]

169. Phosphatidylglycerophosphate transport via ABC system (n-C14:1, periplasm) (PGP141abcpp)
   ATP C10H12N5O13P3 [cytosol] + H2O [cytosol] + Phosphatidylglycerophosphate (ditetradec-7-enoyl, n-C14:1) [cytosol] => Phosphatidylglycerophosphate (ditetradec-7-enoyl, n-C14:1) [periplasm] + ADP C10H12N5O10P2 [cytosol] + H+ [cytosol] + Phosphate [cytosol]

170. Phosphatidylglycerophosphate transport via ABC system (n-C16:0, periplasm) (PGP160abcpp)
   ATP C10H12N5O13P3 [cytosol] + H2O [cytosol] + Phosphatidylglycerophosphate (dihexadecanoyl, n-C16:0) [cytosol] => ADP C10H12N5O10P2 [cytosol] + Phosphatidylglycerophosphate (dihexadecanoyl, n-C16:0) [periplasm] + H+ [cytosol] + Phosphate [cytosol]

171. Phosphatidylglycerophosphate transport via ABC system (n-C16:1, periplasm) (PGP161abcpp)
   ATP C10H12N5O13P3 [cytosol] + H2O [cytosol] + Phosphatidylglycerophosphate (dihexadec-9-enoyl, n-C16:1) [cytosol] => ADP C10H12N5O10P2 [cytosol] + H+ [cytosol] + Phosphatidylglycerophosphate (dihexadec-9-enoyl, n-C16:1) [periplasm] + Phosphate [cytosol]

172. Phosphatidylglycerophosphate transport via ABC system (n-C18:1, periplasm) (PGP181abcpp)
   ATP C10H12N5O13P3 [cytosol] + H2O [cytosol] + Phosphatidylglycerophosphate (dioctadec-11-enoyl, n-C18:1) [cytosol] => ADP C10H12N5O10P2 [cytosol] + H+ [cytosol] + Phosphatidylglycerophosphate (dioctadec-11-enoyl, n-C18:1) [periplasm] + Phosphate [cytosol]

173. Protoheme transport via ABC system (periplasm) (PHEMEabcpp), EC 3.6.3.41
   ATP C10H12N5O13P3 [cytosol] + H2O [cytosol] + Protoheme C34H30FeN4O4 [cytosol] => ADP C10H12N5O10P2 [cytosol] + H+ [cytosol] + Protoheme C34H30FeN4O4 [periplasm] + Phosphate [cytosol]

174. Propanal transport via channel (periplasm) (PPALtpp)
   Propanal [cytosol] <=> Propanal [periplasm]

175. Na+/Propionate symporter (periplasm) (PPAt4pp)
   Sodium [periplasm] + Propionate (n-C3:0) [periplasm] => Sodium [cytosol] + Propionate (n-C3:0) [cytosol]

176. 3-phenylpropionate transport via proton symport, reversible (periplasm) (PPPNt2rpp)
   H+ [periplasm] + Phenylpropanoate [periplasm] <=> H+ [cytosol] + Phenylpropanoate [cytosol]

177. L-Prolinylglycine (Pro-Gly) transport via ABC system (periplasm) (PROGLYabcpp)
   ATP C10H12N5O13P3 [cytosol] + H2O [cytosol] + L-Prolinylglycine [periplasm] => ADP C10H12N5O10P2 [cytosol] + H+ [cytosol] + Phosphate [cytosol] + L-Prolinylglycine [cytosol]

178. L-proline transport via ABC system (periplasm) (PROabcpp)
   ATP C10H12N5O13P3 [cytosol] + H2O [cytosol] + pro-L [periplasm] => ADP C10H12N5O10P2 [cytosol] + pro-L [cytosol] + H+ [cytosol] + Phosphate [cytosol]

179. L-proline reversible transport via proton symport (periplasm) (PROt2rpp)
   H+ [periplasm] + pro-L [periplasm] <=> pro-L [cytosol] + H+ [cytosol]

180. Psicoselysine transport via proton symport (periplasm) (PSCLYSt2pp)
   H+ [periplasm] + Psicoselysine [periplasm] => Psicoselysine [cytosol] + H+ [cytosol]

181. Putrescine/ornithine antiporter (periplasm) (PTRCORNt7pp)
   Ornithine [cytosol] + Putrescine [periplasm] <=> Putrescine [cytosol] + Ornithine [periplasm]

182. Putrescine transport via ABC system (periplasm) (PTRCabcpp), EC 3.6.3.31
   ATP C10H12N5O13P3 [cytosol] + H2O [cytosol] + Putrescine [periplasm] => Putrescine [cytosol] + ADP C10H12N5O10P2 [cytosol] + H+ [cytosol] + Phosphate [cytosol]

183. Putrescine transport in via proton symport (PTRCt2pp)
   H+ [periplasm] + Putrescine [periplasm] => Putrescine [cytosol] + H+ [cytosol]

184. Pyridoxamine import (PYDAMtpp)
   Pyridoxamine [periplasm] => Pyridoxamine [cytosol]

185. Pyridoxal import (PYDXtpp)
   Pyridoxal [periplasm] => Pyridoxal [cytosol]

186. D-sorbitol transport via PEP:Pyr PTS (periplasm) (SBTptspp)
   Phosphoenolpyruvate [cytosol] + sbt-D [periplasm] => D-Sorbitol 6-phosphate [cytosol] + Pyruvate [cytosol]

187. L-serine reversible transport via proton symport (periplasm) (SERt2rpp)
   H+ [periplasm] + ser-L [periplasm] <=> H+ [cytosol] + ser-L [cytosol]

188. L-serine via sodium symport (periplasm) (SERt4pp)
   Sodium [periplasm] + ser-L [periplasm] => Sodium [cytosol] + ser-L [cytosol]

189. Shikimate transport in via proton symport (periplasm) (SKMt2pp)
   H+ [periplasm] + Shikimate [periplasm] => Shikimate [cytosol] + H+ [cytosol]

190. Spermidine transport via ABC system (periplasm) (SPMDabcpp), EC 3.6.3.31
   ATP C10H12N5O13P3 [cytosol] + H2O [cytosol] + Spermidine [periplasm] => ADP C10H12N5O10P2 [cytosol] + H+ [cytosol] + Spermidine [cytosol] + Phosphate [cytosol]

191. Sucrose transport via PEP:Pyr  (periplasm) (SUCptspp)
   Phosphoenolpyruvate [cytosol] + Sucrose C12H22O11 [periplasm] => Pyruvate [cytosol] + Sucrose 6-phosphate [cytosol]

192. D-tartrate transport via proton symport (3 H) (periplasm) (TARTt2_3pp)
   3 H+ [periplasm] + tartr-D [periplasm] => tartr-D [cytosol] + 3 H+ [cytosol]

193. Thiol:disulfide reductase (DsbG) (TDSR2)
   Fused thiol:disulfide interchange protein (reduced) [cytosol] + Periplasmic disulfide isomerase/thiol-disulphide oxidase (oxidized) [periplasm] => Fused thiol:disulfide interchange protein (oxidized) [cytosol] + Periplasmic disulfide isomerase/thiol-disulphide oxidase (reduced) [periplasm]

194. Thiamine transport via ABC system (periplasm) (THMabcpp)
   ATP C10H12N5O13P3 [cytosol] + H2O [cytosol] + Thiamin [periplasm] => ADP C10H12N5O10P2 [cytosol] + H+ [cytosol] + Thiamin [cytosol] + Phosphate [cytosol]

195. L-threonine transport via ABC system (periplasm) (THRabcpp)
   ATP C10H12N5O13P3 [cytosol] + H2O [cytosol] + thr-L [periplasm] => ADP C10H12N5O10P2 [cytosol] + thr-L [cytosol] + H+ [cytosol] + Phosphate [cytosol]

196. L-threonine reversible transport via proton symport (periplasm) (THRt2rpp)
   H+ [periplasm] + thr-L [periplasm] <=> thr-L [cytosol] + H+ [cytosol]

197. L-threonine  via sodium symport (periplasm) (THRt4pp)
   Sodium [periplasm] + thr-L [periplasm] => thr-L [cytosol] + Sodium [cytosol]

198. L-tyrosine reversible transport via proton symport (periplasm) (TYRt2rpp)
   H+ [periplasm] + tyr-L [periplasm] <=> tyr-L [cytosol] + H+ [cytosol]

199. Uracil transport in via proton symport (periplasm) (URAt2pp)
   H+ [periplasm] + Uracil [periplasm] => H+ [cytosol] + Uracil [cytosol]

200. L-valine reversible transport via proton symport (periplasm) (VALt2rpp)
   H+ [periplasm] + val-L [periplasm] <=> H+ [cytosol] + val-L [cytosol]

201. Xanthine reversible transport (periplasm) (XANtpp)
   Xanthine [periplasm] <=> Xanthine [cytosol]

202. L-xylulose transport in via proton symport (periplasm) (XYLUt2pp)
   H+ [periplasm] + xylu-L [periplasm] => H+ [cytosol] + xylu-L [cytosol]

203. D-xylose transport via ABC system (periplasm) (XYLabcpp)
   ATP C10H12N5O13P3 [cytosol] + H2O [cytosol] + xyl-D [periplasm] => ADP C10H12N5O10P2 [cytosol] + H+ [cytosol] + xyl-D [cytosol] + Phosphate [cytosol]

204. D-xylose transport in via proton symport (periplasm) (XYLt2pp)
   H+ [periplasm] + xyl-D [periplasm] => H+ [cytosol] + xyl-D [cytosol]

205. L-arabinose transport via proton symport (periplasm) (ARBt2rpp)
   arab-L [periplasm] + H+ [periplasm] <=> H+ [cytosol] + arab-L [cytosol]

206. L-arabinose transport via proton antiport (periplasm) (ARBt3ipp)
   arab-L [cytosol] + H+ [periplasm] => arab-L [periplasm] + H+ [cytosol]

207. D-carnitine transport via ABC system (periplasm) (CRNDabcpp)
   ATP C10H12N5O13P3 [cytosol] + H2O [cytosol] + crn-D [periplasm] => ADP C10H12N5O10P2 [cytosol] + H+ [cytosol] + crn-D [cytosol] + Phosphate [cytosol]

208. D-carnitine outward transport (H+ antiport) (CRNDt2rpp)
   crn-D [periplasm] + H+ [periplasm] <=> H+ [cytosol] + crn-D [cytosol]

209. L-carnitine/D-carnitine antiporter (periplasm) (CRNt8pp)
   crn-D [cytosol] + L-Carnitine [periplasm] => crn-D [periplasm] + L-Carnitine [cytosol]